Pathway: Biosynthesis of secondary metabolites - Gluconobacter oxydans DSM 3504 (part 1 of 2)
KEGG pathway goy01110
Organism: Gluconobacter oxydans DSM 3504 (Prokaryotes > Bacteria > Alphaproteobacteria > Gluconobacter)
Projected from a reference pathway through KEGG orthologs, so not all of it need apply to this organism.
Class: Pathway map

## Valine/isoleucine biosynthesis, pyruvate => valine / 2-oxobutanoate => isoleucine (module M00019, complete in this genome)
(1) Pyruvate <=> (S)-2-Acetolactate. (S)-2-Acetolactate + CO2 <=> 2 Pyruvate (R00226, EC 2.2.1.6). Catalysed by acetolactate synthase I/II/III large subunit: ilvI (GLS_c11560); acetolactate synthase I/III small subunit: ilvH (GLS_c11570).
(2) (S)-2-Acetolactate <=> 3-Hydroxy-3-methyl-2-oxobutanoic acid (R05071, EC 1.1.1.86). Catalysed by ketol-acid reductoisomerase: ilvC (GLS_c11580).
(3) 3-Hydroxy-3-methyl-2-oxobutanoic acid <=> (R)-2,3-Dihydroxy-3-methylbutanoate. (R)-2,3-Dihydroxy-3-methylbutanoate + NADP+ <=> 3-Hydroxy-3-methyl-2-oxobutanoic acid + NADPH + H+ (R04440, EC 1.1.1.86). Catalysed by ketol-acid reductoisomerase: ilvC.
Alternative to steps 2-3: (S)-2-Acetolactate => (R)-2,3-Dihydroxy-3-methylbutanoate. (R)-2,3-Dihydroxy-3-methylbutanoate + NADP+ <=> (S)-2-Acetolactate + NADPH + H+ (R04439, EC 1.1.1.86). Catalysed by ketol-acid reductoisomerase: ilvC.
(4) (R)-2,3-Dihydroxy-3-methylbutanoate <=> 3-Methyl-2-oxobutanoic acid. (R)-2,3-Dihydroxy-3-methylbutanoate <=> 3-Methyl-2-oxobutanoic acid + H2O (R04441, EC 4.2.1.9). Catalysed by dihydroxy-acid dehydratase: ilvD (GLS_c25250).
(5) 3-Methyl-2-oxobutanoic acid <=> L-Valine. L-Valine + 2-Oxoglutarate <=> 3-Methyl-2-oxobutanoic acid + L-Glutamate (R01214, EC 2.6.1.42). Catalysed by branched-chain amino acid aminotransferase: GLS_c04670.
(6) New starting compound: 2-Oxobutanoate <=> (S)-2-Aceto-2-hydroxybutanoate. Pyruvate + 2-Oxobutanoate <=> (S)-2-Aceto-2-hydroxybutanoate + CO2 (R08648, EC 2.2.1.6). Catalysed by acetolactate synthase I/II/III large subunit: ilvI; acetolactate synthase I/III small subunit: ilvH.
(7) (S)-2-Aceto-2-hydroxybutanoate <=> (R)-3-Hydroxy-3-methyl-2-oxopentanoate (R05069, EC 1.1.1.86). Catalysed by ketol-acid reductoisomerase: ilvC.
(8) (R)-3-Hydroxy-3-methyl-2-oxopentanoate <=> (R)-2,3-Dihydroxy-3-methylpentanoate. (R)-2,3-Dihydroxy-3-methylpentanoate + NADP+ <=> (R)-3-Hydroxy-3-methyl-2-oxopentanoate + NADPH + H+ (R05068, EC 1.1.1.86). Catalysed by ketol-acid reductoisomerase: ilvC.
(9) (R)-2,3-Dihydroxy-3-methylpentanoate <=> (S)-3-Methyl-2-oxopentanoic acid. (R)-2,3-Dihydroxy-3-methylpentanoate <=> (S)-3-Methyl-2-oxopentanoic acid + H2O (R05070, EC 4.2.1.9). Catalysed by dihydroxy-acid dehydratase: ilvD.
(10) (S)-3-Methyl-2-oxopentanoic acid <=> L-Isoleucine. L-Isoleucine + 2-Oxoglutarate <=> (S)-3-Methyl-2-oxopentanoic acid + L-Glutamate (R02199, EC 2.6.1.42). Catalysed by branched-chain amino acid aminotransferase: GLS_c04670.

## Histidine biosynthesis, PRPP => histidine (module M00026, complete in this genome)
(1) 5-Phospho-alpha-D-ribose 1-diphosphate <=> 1-(5-Phospho-D-ribosyl)-ATP. 1-(5-Phospho-D-ribosyl)-ATP + Diphosphate <=> ATP + 5-Phospho-alpha-D-ribose 1-diphosphate (R01071, EC 2.4.2.17). Catalysed by ATP phosphoribosyltransferase: hisG (GLS_c10670); ATP phosphoribosyltransferase regulatory subunit: hisZ (GLS_c15630).
(2) 1-(5-Phospho-D-ribosyl)-ATP <=> Phosphoribosyl-AMP. 1-(5-Phospho-D-ribosyl)-ATP + H2O <=> Phosphoribosyl-AMP + Diphosphate (R04035, EC 3.6.1.31). Catalysed by phosphoribosyl-ATP pyrophosphohydrolase: hisE (GLS_c04990).
(3) Phosphoribosyl-AMP <=> 5-(5-Phospho-D-ribosylaminoformimino)-1-(5-phosphoribosyl)-imidazole-4-carboxamide. Phosphoribosyl-AMP + H2O <=> 5-(5-Phospho-D-ribosylaminoformimino)-1-(5-phosphoribosyl)-imidazole-4-carboxamide (R04037, EC 3.5.4.19). Catalysed by phosphoribosyl-AMP cyclohydrolase: hisI (GLS_c21330).
(4) 5-(5-Phospho-D-ribosylaminoformimino)-1-(5-phosphoribosyl)-imidazole-4-carboxamide <=> N-(5'-Phospho-D-1'-ribulosylformimino)-5-amino-1-(5''-phospho-D-ribosyl)-4-imidazolecarboxamide (R04640, EC 5.3.1.16). Catalysed by phosphoribosylformimino-5-aminoimidazole carboxamide ribotide isomerase: hisA (GLS_c04970).
(5) N-(5'-Phospho-D-1'-ribulosylformimino)-5-amino-1-(5''-phospho-D-ribosyl)-4-imidazolecarboxamide <=> D-erythro-1-(Imidazol-4-yl)glycerol 3-phosphate. N-(5'-Phospho-D-1'-ribulosylformimino)-5-amino-1-(5''-phospho-D-ribosyl)-4-imidazolecarboxamide + L-Glutamine <=> D-erythro-1-(Imidazol-4-yl)glycerol 3-phosphate + 1-(5'-Phosphoribosyl)-5-amino-4-imidazolecarboxamide + L-Glutamate (R04558, EC 4.3.2.10). Catalysed by imidazole glycerol-phosphate synthase subunit HisF: hisF (GLS_c04980); imidazole glycerol-phosphate synthase subunit HisH: hisH (GLS_c04960).
(6) D-erythro-1-(Imidazol-4-yl)glycerol 3-phosphate <=> 3-(Imidazol-4-yl)-2-oxopropyl phosphate. D-erythro-1-(Imidazol-4-yl)glycerol 3-phosphate <=> 3-(Imidazol-4-yl)-2-oxopropyl phosphate + H2O (R03457, EC 4.2.1.19). Catalysed by imidazoleglycerol-phosphate dehydratase: hisB (GLS_c04940).
(7) 3-(Imidazol-4-yl)-2-oxopropyl phosphate <=> L-Histidinol phosphate. L-Histidinol phosphate + 2-Oxoglutarate <=> 3-(Imidazol-4-yl)-2-oxopropyl phosphate + L-Glutamate (R03243, EC 2.6.1.9). Catalysed by histidinol-phosphate aminotransferase: hisC1 (GLS_c12620), hisC2 (GLS_c18170), hisC3 (GLS_c23990).
(8) L-Histidinol phosphate <=> L-Histidinol. L-Histidinol phosphate + H2O <=> L-Histidinol + Orthophosphate (R03013, EC 3.1.3.15). Catalysed by histidinol-phosphatase: GLS_c00670.
(9) L-Histidinol <=> L-Histidinal. L-Histidinol + NAD+ <=> L-Histidinal + NADH + H+ (R03012, EC 1.1.1.23). Catalysed by histidinol dehydrogenase: hisD (GLS_c10680).
(10) L-Histidinal <=> L-Histidine. L-Histidinal + H2O + NAD+ <=> L-Histidine + NADH + H+ (R01163, EC 1.1.1.23). Catalysed by histidinol dehydrogenase: hisD.

## Shikimate pathway, phosphoenolpyruvate + erythrose-4P => chorismate (module M00022, complete in this genome)
(1) Phosphoenolpyruvate + D-Erythrose 4-phosphate <=> 2-Dehydro-3-deoxy-D-arabino-heptonate 7-phosphate. Phosphoenolpyruvate + D-Erythrose 4-phosphate + H2O <=> 2-Dehydro-3-deoxy-D-arabino-heptonate 7-phosphate + Orthophosphate (R01826, EC 2.5.1.54). Catalysed by 3-deoxy-7-phosphoheptulonate synthase: GLS_c18890.
(2) 2-Dehydro-3-deoxy-D-arabino-heptonate 7-phosphate <=> 3-Dehydroquinate. 2-Dehydro-3-deoxy-D-arabino-heptonate 7-phosphate <=> 3-Dehydroquinate + Orthophosphate (R03083, EC 4.2.3.4). Catalysed by shikimate kinase / 3-dehydroquinate synthase: aroB (GLS_c19090).
(3) 3-Dehydroquinate <=> 3-Dehydroshikimate. 3-Dehydroquinate <=> 3-Dehydroshikimate + H2O (R03084, EC 4.2.1.10). Catalysed by 3-dehydroquinate dehydratase II: aroQ (GLS_c04540).
(4) 3-Dehydroshikimate <=> Shikimate. Shikimate + NADP+ <=> 3-Dehydroshikimate + NADPH + H+ (R02413, EC 1.1.1.25). Catalysed by shikimate dehydrogenase: aroE2 (GLS_c20730).
(5) Shikimate <=> Shikimate 3-phosphate. ATP + Shikimate <=> ADP + Shikimate 3-phosphate (R02412, EC 2.7.1.71). Catalysed by shikimate kinase / 3-dehydroquinate synthase: aroB.
(6) Shikimate 3-phosphate <=> 5-O-(1-Carboxyvinyl)-3-phosphoshikimate. Phosphoenolpyruvate + Shikimate 3-phosphate <=> Orthophosphate + 5-O-(1-Carboxyvinyl)-3-phosphoshikimate (R03460, EC 2.5.1.19). Catalysed by 3-phosphoshikimate 1-carboxyvinyltransferase: aroA (GLS_c06890).
(7) 5-O-(1-Carboxyvinyl)-3-phosphoshikimate <=> Chorismate. 5-O-(1-Carboxyvinyl)-3-phosphoshikimate <=> Chorismate + Orthophosphate (R01714, EC 4.2.3.5). Catalysed by chorismate synthase: aroC (GLS_c21040).

## Tryptophan biosynthesis, chorismate => tryptophan (module M00023, complete in this genome)
(1) Chorismate <=> Anthranilate. Chorismate + Ammonia <=> Anthranilate + Pyruvate + H2O (R00985, EC 4.1.3.27). Catalysed by anthranilate synthase component I: trpE (GLS_c24290); anthranilate synthase component II: trpG (GLS_c24300). Alternatively: Chorismate + L-Glutamine <=> Anthranilate + Pyruvate + L-Glutamate (R00986, EC 4.1.3.27). Catalysed by anthranilate synthase component I: trpE; anthranilate synthase component II: trpG.
(2) Anthranilate <=> N-(5-Phospho-D-ribosyl)anthranilate. N-(5-Phospho-D-ribosyl)anthranilate + Diphosphate <=> Anthranilate + 5-Phospho-alpha-D-ribose 1-diphosphate (R01073, EC 2.4.2.18). Catalysed by anthranilate phosphoribosyltransferase: trpD (GLS_c24310).
(3) N-(5-Phospho-D-ribosyl)anthranilate <=> 1-(2-Carboxyphenylamino)-1-deoxy-D-ribulose 5-phosphate (R03509, EC 5.3.1.24). Catalysed by phosphoribosylanthranilate isomerase: trpF (GLS_c23790).
(4) 1-(2-Carboxyphenylamino)-1-deoxy-D-ribulose 5-phosphate <=> Indoleglycerol phosphate. 1-(2-Carboxyphenylamino)-1-deoxy-D-ribulose 5-phosphate <=> Indoleglycerol phosphate + CO2 + H2O (R03508, EC 4.1.1.48). Catalysed by indole-3-glycerol phosphate synthase: trpC (GLS_c24320).
(5) Indoleglycerol phosphate <=> L-Tryptophan. L-Serine + Indoleglycerol phosphate <=> L-Tryptophan + D-Glyceraldehyde 3-phosphate + H2O (R02722, EC 4.2.1.20). Catalysed by tryptophan synthase alpha chain: trpA (GLS_c12890); tryptophan synthase beta chain: trpB (GLS_c12880).

## Threonine biosynthesis, aspartate => homoserine => threonine (module M00018, complete in this genome)
(1) L-Aspartate <=> 4-Phospho-L-aspartate. ATP + L-Aspartate <=> ADP + 4-Phospho-L-aspartate (R00480, EC 2.7.2.4). Catalysed by aspartate kinase: lysC (GLS_c00390).
(2) 4-Phospho-L-aspartate <=> L-Aspartate 4-semialdehyde. L-Aspartate 4-semialdehyde + Orthophosphate + NADP+ <=> 4-Phospho-L-aspartate + NADPH + H+ (R02291, EC 1.2.1.11). Catalysed by aspartate-semialdehyde dehydrogenase: asd (GLS_c09620).
(3) L-Aspartate 4-semialdehyde <=> L-Homoserine. L-Homoserine + NAD+ <=> L-Aspartate 4-semialdehyde + NADH + H+ (R01773, EC 1.1.1.3). Catalysed by homoserine dehydrogenase: hom (GLS_c16460). Alternatively: L-Homoserine + NADP+ <=> L-Aspartate 4-semialdehyde + NADPH + H+ (R01775, EC 1.1.1.3). Catalysed by homoserine dehydrogenase: hom.
(4) L-Homoserine <=> O-Phospho-L-homoserine. ATP + L-Homoserine <=> ADP + O-Phospho-L-homoserine (R01771, EC 2.7.1.39). Catalysed by homoserine kinase type II: thrB (GLS_c02040).
(5) O-Phospho-L-homoserine <=> L-Threonine. O-Phospho-L-homoserine + H2O <=> L-Threonine + Orthophosphate (R01466, EC 4.2.3.1). Catalysed by threonine synthase: thrC (GLS_c19850).

## Leucine biosynthesis, 2-oxoisovalerate => 2-oxoisocaproate (module M00432, complete in this genome)
(1) 3-Methyl-2-oxobutanoic acid + Acetyl-CoA <=> alpha-Isopropylmalate. alpha-Isopropylmalate + CoA <=> Acetyl-CoA + 3-Methyl-2-oxobutanoic acid + H2O (R01213, EC 2.3.3.13). Catalysed by 2-isopropylmalate synthase: leuA (GLS_c18520).
(2) alpha-Isopropylmalate <=> (2R,3S)-3-Isopropylmalate. alpha-Isopropylmalate <=> 2-Isopropylmaleate + H2O (R03968, EC 4.2.1.33). Catalysed by 3-isopropylmalate/(R)-2-methylmalate dehydratase large subunit: leuC (GLS_c02190); 3-isopropylmalate/(R)-2-methylmalate dehydratase small subunit: leuD (GLS_c02180). Then: (2R,3S)-3-Isopropylmalate <=> 2-Isopropylmaleate + H2O (R04001, EC 4.2.1.33). Catalysed by 3-isopropylmalate/(R)-2-methylmalate dehydratase large subunit: leuC; 3-isopropylmalate/(R)-2-methylmalate dehydratase small subunit: leuD.
(3) (2R,3S)-3-Isopropylmalate => 4-Methyl-2-oxopentanoate. (2R,3S)-3-Isopropylmalate + NAD+ <=> (2S)-2-Isopropyl-3-oxosuccinate + NADH + H+ (R04426, EC 1.1.1.85). Catalysed by 3-isopropylmalate dehydrogenase: leuB (GLS_c02170). Then: 4-Methyl-2-oxopentanoate + CO2 <=> (2S)-2-Isopropyl-3-oxosuccinate (R01652). Non-enzymatic.

## Cysteine biosynthesis, serine => cysteine (module M00021, complete in this genome)
(1) L-Serine <=> O-Acetyl-L-serine. L-Serine + Acetyl-CoA <=> O-Acetyl-L-serine + CoA (R00586, EC 2.3.1.30). Catalysed by serine O-acetyltransferase: cysE (GLS_c08340).
(2) O-Acetyl-L-serine + Hydrogen sulfide <=> L-Cysteine. O-Acetyl-L-serine + Hydrogen sulfide <=> L-Cysteine + Acetate (R00897, EC 2.5.1.47). Catalysed by cysteine synthase: cysK (GLS_c07490), cysB (GLS_c17230).

## Riboflavin biosynthesis, plants and bacteria, GTP => riboflavin/FMN/FAD (module M00125, partly present)
(1) GTP <=> 2,5-Diamino-6-(5-phospho-D-ribosylamino)pyrimidin-4(3H)-one. GTP + 4 H2O <=> Formate + 2,5-Diamino-6-(5-phospho-D-ribosylamino)pyrimidin-4(3H)-one + 2 Orthophosphate (R00425, EC 3.5.4.25). Catalysed by 3,4-dihydroxy 2-butanone 4-phosphate synthase / GTP cyclohydrolase II: ribBA (GLS_c10570).
(2) 2,5-Diamino-6-(5-phospho-D-ribosylamino)pyrimidin-4(3H)-one <=> 5-Amino-6-(5'-phosphoribosylamino)uracil. 2,5-Diamino-6-(5-phospho-D-ribosylamino)pyrimidin-4(3H)-one + H2O <=> 5-Amino-6-(5'-phosphoribosylamino)uracil + Ammonia (R03459, EC 3.5.4.26). Catalysed by diaminohydroxyphosphoribosylaminopyrimidine deaminase / 5-amino-6-(5-phosphoribosylamino)uracil reductase: ribD (GLS_c10550).
(3) 5-Amino-6-(5'-phosphoribosylamino)uracil <=> 5-Amino-6-(5'-phospho-D-ribitylamino)uracil. 5-Amino-6-(5'-phospho-D-ribitylamino)uracil + NADP+ <=> 5-Amino-6-(5'-phosphoribosylamino)uracil + NADPH + H+ (R03458, EC 1.1.1.193). Catalysed by diaminohydroxyphosphoribosylaminopyrimidine deaminase / 5-amino-6-(5-phosphoribosylamino)uracil reductase: ribD.
(4) 5-Amino-6-(5'-phospho-D-ribitylamino)uracil <=> 5-Amino-6-(1-D-ribitylamino)uracil. Reaction R07280. No gene is listed for this step.
(5) New starting compound: D-Ribulose 5-phosphate <=> L-3,4-Dihydroxybutan-2-one 4-phosphate. D-Ribulose 5-phosphate <=> L-3,4-Dihydroxybutan-2-one 4-phosphate + Formate (R07281, EC 4.1.99.12). Catalysed by 3,4-dihydroxy 2-butanone 4-phosphate synthase / GTP cyclohydrolase II: ribBA.
(6) 5-Amino-6-(1-D-ribitylamino)uracil + L-3,4-Dihydroxybutan-2-one 4-phosphate <=> 6,7-Dimethyl-8-(D-ribityl)lumazine. 5-Amino-6-(1-D-ribitylamino)uracil + L-3,4-Dihydroxybutan-2-one 4-phosphate <=> 6,7-Dimethyl-8-(D-ribityl)lumazine + 2 H2O + Orthophosphate (R04457, EC 2.5.1.78). Catalysed by 6,7-dimethyl-8-ribityllumazine synthase: ribH (GLS_c10580).
(7) 6,7-Dimethyl-8-(D-ribityl)lumazine <=> Riboflavin. 2 6,7-Dimethyl-8-(D-ribityl)lumazine <=> Riboflavin + 5-Amino-6-(1-D-ribitylamino)uracil (R00066, EC 2.5.1.9). Catalysed by riboflavin synthase: ribE (GLS_c10560).
(8) Riboflavin <=> FMN. ATP + Riboflavin <=> ADP + FMN (R00549, EC 2.7.1.26). Catalysed by riboflavin kinase / FMN adenylyltransferase: ribF (GLS_c13320).
(9) FMN <=> FAD. ATP + FMN <=> Diphosphate + FAD (R00161, EC 2.7.7.2). Catalysed by riboflavin kinase / FMN adenylyltransferase: ribF.

## C5 isoprenoid biosynthesis, non-mevalonate pathway (module M00096, partly present)
(1) D-Glyceraldehyde 3-phosphate + Pyruvate <=> 1-Deoxy-D-xylulose 5-phosphate. Pyruvate + D-Glyceraldehyde 3-phosphate <=> 1-Deoxy-D-xylulose 5-phosphate + CO2 (R05636, EC 2.2.1.7). Catalysed by 1-deoxy-D-xylulose-5-phosphate synthase: dxs (GLS_c02740).
(2) 1-Deoxy-D-xylulose 5-phosphate <=> 2-C-Methyl-D-erythritol 4-phosphate. 2-C-Methyl-D-erythritol 4-phosphate + NADP+ <=> 1-Deoxy-D-xylulose 5-phosphate + NADPH + H+ (R05688, EC 1.1.1.267). Catalysed by 1-deoxy-D-xylulose-5-phosphate reductoisomerase: dxr (GLS_c19350).
(3) 2-C-Methyl-D-erythritol 4-phosphate <=> 4-(Cytidine 5'-diphospho)-2-C-methyl-D-erythritol. 2-C-Methyl-D-erythritol 4-phosphate + CTP <=> 4-(Cytidine 5'-diphospho)-2-C-methyl-D-erythritol + Diphosphate (R05633, EC 2.7.7.60). Catalysed by 2-C-methyl-D-erythritol 4-phosphate cytidylyltransferase / 2-C-methyl-D-erythritol 2,4-cyclodiphosphate synthase: ispDF (GLS_c17850).
(4) 4-(Cytidine 5'-diphospho)-2-C-methyl-D-erythritol <=> 2-Phospho-4-(cytidine 5'-diphospho)-2-C-methyl-D-erythritol. 4-(Cytidine 5'-diphospho)-2-C-methyl-D-erythritol + ATP <=> 2-Phospho-4-(cytidine 5'-diphospho)-2-C-methyl-D-erythritol + ADP (R05634, EC 2.7.1.148). Catalysed by 4-diphosphocytidyl-2-C-methyl-D-erythritol kinase: ispE (GLS_c16870).
(5) 2-Phospho-4-(cytidine 5'-diphospho)-2-C-methyl-D-erythritol <=> 2-C-Methyl-D-erythritol 2,4-cyclodiphosphate. 2-Phospho-4-(cytidine 5'-diphospho)-2-C-methyl-D-erythritol <=> 2-C-Methyl-D-erythritol 2,4-cyclodiphosphate + CMP (R05637, EC 4.6.1.12). Catalysed by 2-C-methyl-D-erythritol 4-phosphate cytidylyltransferase / 2-C-methyl-D-erythritol 2,4-cyclodiphosphate synthase: ispDF.
(6) 2-C-Methyl-D-erythritol 2,4-cyclodiphosphate <=> 1-Hydroxy-2-methyl-2-butenyl 4-diphosphate. 2-C-Methyl-D-erythritol 2,4-cyclodiphosphate + 2 Reduced ferredoxin <=> 1-Hydroxy-2-methyl-2-butenyl 4-diphosphate + H2O + 2 Oxidized ferredoxin (R08689, EC 1.17.7.1). Catalysed by (E)-4-hydroxy-3-methylbut-2-enyl-diphosphate synthase: ispG (GLS_c00360). Alternatively: 1-Hydroxy-2-methyl-2-butenyl 4-diphosphate + H2O + Oxidized flavodoxin <=> 2-C-Methyl-D-erythritol 2,4-cyclodiphosphate + Reduced flavodoxin (R10859, EC 1.17.7.3). Catalysed by (E)-4-hydroxy-3-methylbut-2-enyl-diphosphate synthase: ispG.
(7) 1-Hydroxy-2-methyl-2-butenyl 4-diphosphate <=> Isopentenyl diphosphate. 1-Hydroxy-2-methyl-2-butenyl 4-diphosphate + 2 Reduced ferredoxin + 2 H+ <=> Isopentenyl diphosphate + 2 Oxidized ferredoxin + H2O (R05884, EC 1.17.7.4). Catalysed by 4-hydroxy-3-methylbut-2-en-1-yl diphosphate reductase: ispH (GLS_c02050).
(8) Isopentenyl diphosphate <=> Dimethylallyl diphosphate. Reaction R01123. No gene is listed for this step.

## Lysine biosynthesis, DAP aminotransferase pathway, aspartate => lysine (module M00527, partly present)
(1) L-Aspartate <=> 4-Phospho-L-aspartate. Reaction R00480 (lysC), as in step 1 of module M00018.
(2) 4-Phospho-L-aspartate <=> L-Aspartate 4-semialdehyde. Reaction R02291 (asd), as in step 2 of module M00018.
(3) L-Aspartate 4-semialdehyde <=> (2S,4S)-4-Hydroxy-2,3,4,5-tetrahydrodipicolinate. L-Aspartate 4-semialdehyde + Pyruvate <=> (2S,4S)-4-Hydroxy-2,3,4,5-tetrahydrodipicolinate + H2O (R10147, EC 4.3.3.7). Catalysed by 4-hydroxy-tetrahydrodipicolinate synthase: dapA1 (GLS_c00640), GLS_c15980, dapA2 (GLS_c16060).
(4) (2S,4S)-4-Hydroxy-2,3,4,5-tetrahydrodipicolinate <=> 2,3,4,5-Tetrahydrodipicolinate. 2,3,4,5-Tetrahydrodipicolinate + NAD+ + H2O <=> (2S,4S)-4-Hydroxy-2,3,4,5-tetrahydrodipicolinate + NADH + H+ (R04198, EC 1.17.1.8). Catalysed by 4-hydroxy-tetrahydrodipicolinate reductase: dapB (GLS_c09480). Alternatively: 2,3,4,5-Tetrahydrodipicolinate + NADP+ + H2O <=> (2S,4S)-4-Hydroxy-2,3,4,5-tetrahydrodipicolinate + NADPH + H+ (R04199, EC 1.17.1.8). Catalysed by 4-hydroxy-tetrahydrodipicolinate reductase: dapB.
(5) 2,3,4,5-Tetrahydrodipicolinate <=> LL-2,6-Diaminoheptanedioate. Reaction R07613. No gene is listed for this step.
(6) LL-2,6-Diaminoheptanedioate <=> meso-2,6-Diaminoheptanedioate (R02735, EC 5.1.1.7). Catalysed by diaminopimelate epimerase: dapF (GLS_c15690).
(7) meso-2,6-Diaminoheptanedioate <=> L-Lysine. meso-2,6-Diaminoheptanedioate <=> L-Lysine + CO2 (R00451, EC 4.1.1.20). Catalysed by diaminopimelate decarboxylase: lysA (GLS_c20570).

## Heme biosynthesis, plants and bacteria, glutamate => heme (module M00121, partly present)
(1) L-Glutamate <=> L-Glutamyl-tRNA(Glu). tRNA(Glu) + L-Glutamate + ATP <=> L-Glutamyl-tRNA(Glu) + Diphosphate + AMP (R05578, EC 6.1.1.17). Catalysed by glutamyl-tRNA synthetase: gltX1 (GLS_c13550), gltX2 (GLS_c18920).
(2) L-Glutamyl-tRNA(Glu) <=> (S)-4-Amino-5-oxopentanoate. Reaction R04109. No gene is listed for this step.
(3) (S)-4-Amino-5-oxopentanoate <=> 5-Aminolevulinate. Reaction R02272. No gene is listed for this step.
(4) 5-Aminolevulinate <=> Porphobilinogen. 2 5-Aminolevulinate <=> Porphobilinogen + 2 H2O (R00036, EC 4.2.1.24). Catalysed by porphobilinogen synthase: hemB (GLS_c24510).
(5) Porphobilinogen <=> Hydroxymethylbilane. 4 Porphobilinogen + H2O <=> Hydroxymethylbilane + 4 Ammonia (R00084, EC 2.5.1.61). Catalysed by hydroxymethylbilane synthase: hemC (GLS_c19990).
(6) Hydroxymethylbilane <=> Uroporphyrinogen III. Hydroxymethylbilane <=> Uroporphyrinogen III + H2O (R03165, EC 4.2.1.75). Catalysed by uroporphyrinogen-III synthase: GLS_c20000.
(7) Uroporphyrinogen III <=> Coproporphyrinogen III. Uroporphyrinogen III <=> Coproporphyrinogen III + 4 CO2 (R03197, EC 4.1.1.37). Catalysed by uroporphyrinogen decarboxylase: hemE (GLS_c11060).
(8) Coproporphyrinogen III <=> Protoporphyrinogen IX. Coproporphyrinogen III + Oxygen <=> Protoporphyrinogen IX + 2 CO2 + 2 H2O (R03220, EC 1.3.3.3). Catalysed by coproporphyrinogen III oxidase: hemF (GLS_c20100).
(9) Protoporphyrinogen IX => Protoporphyrin. Protoporphyrinogen IX + 3 Acceptor <=> Protoporphyrin + 3 Reduced acceptor (R12605, EC 1.3.99.-). Catalysed by protoporphyrinogen IX oxidase: GLS_c11040.
(10) Protoporphyrin <=> Heme. Protoporphyrin + Fe2+ <=> Heme + 2 H+ (R00310, EC 4.98.1.1). Catalysed by protoporphyrin/coproporphyrin ferrochelatase: hemH (GLS_c09580).

## Siroheme biosynthesis, glutamyl-tRNA => siroheme (module M00846, partly present)
(1) L-Glutamyl-tRNA(Glu) <=> (S)-4-Amino-5-oxopentanoate. Reaction R04109. No gene is listed for this step.
(2) (S)-4-Amino-5-oxopentanoate <=> 5-Aminolevulinate. Reaction R02272. No gene is listed for this step.
(3) 5-Aminolevulinate <=> Porphobilinogen. Reaction R00036 (hemB), as in step 4 of module M00121.
(4) Porphobilinogen <=> Hydroxymethylbilane. Reaction R00084 (hemC), as in step 5 of module M00121.
(5) Hydroxymethylbilane <=> Uroporphyrinogen III. Reaction R03165 (GLS_c20000), as in step 6 of module M00121.
(6) Uroporphyrinogen III <=> Precorrin 2. 2 S-Adenosyl-L-methionine + Uroporphyrinogen III <=> 2 S-Adenosyl-L-homocysteine + Precorrin 2 (R03194, EC 2.1.1.107). Catalysed by uroporphyrin-III C-methyltransferase / precorrin-2 dehydrogenase / sirohydrochlorin ferrochelatase: cysG (GLS_c21760).
(7) Precorrin 2 <=> Sirohydrochlorin. Precorrin 2 + NAD+ <=> Sirohydrochlorin + NADH + H+ (R03947, EC 1.3.1.76). Catalysed by uroporphyrin-III C-methyltransferase / precorrin-2 dehydrogenase / sirohydrochlorin ferrochelatase: cysG.
(8) Sirohydrochlorin <=> Siroheme. Siroheme + 2 H+ <=> Fe2+ + Sirohydrochlorin (R02864, EC 4.99.1.4). Catalysed by uroporphyrin-III C-methyltransferase / precorrin-2 dehydrogenase / sirohydrochlorin ferrochelatase: cysG.

## Ubiquinone biosynthesis, prokaryotes, chorismate (+ polyprenyl-PP) => ubiquinol (module M00117, partly present)
(1) Chorismate <=> 4-Hydroxybenzoate. Reaction R01302. No gene is listed for this step.
(2) 4-Hydroxybenzoate + all-trans-Polyprenyl diphosphate <=> 4-Hydroxy-3-polyprenylbenzoate. all-trans-Polyprenyl diphosphate + 4-Hydroxybenzoate <=> 4-Hydroxy-3-polyprenylbenzoate + Diphosphate (R05000, EC 2.5.1.39). Catalysed by 4-hydroxybenzoate polyprenyltransferase: GLS_c20880.
(3) 4-Hydroxy-3-polyprenylbenzoate <=> 2-Polyprenylphenol. Reaction R04985. No gene is listed for this step.
(4) 2-Polyprenylphenol <=> 2-Polyprenyl-6-hydroxyphenol. Reaction R08768. No gene is listed for this step.
(5) 2-Polyprenyl-6-hydroxyphenol <=> 2-Polyprenyl-6-methoxyphenol. 2-Polyprenyl-6-hydroxyphenol + S-Adenosyl-L-methionine <=> 2-Polyprenyl-6-methoxyphenol + S-Adenosyl-L-homocysteine (R08769, EC 2.1.1.222). Catalysed by 2-polyprenyl-6-hydroxyphenyl methylase / 3-demethylubiquinone-9 3-methyltransferase: ubiG (GLS_c00400).
(6) 2-Polyprenyl-6-methoxyphenol <=> 2-Methoxy-6-all-trans-polyprenyl-1,4-benzoquinol. 2-Polyprenyl-6-methoxyphenol + Oxygen <=> 2-Methoxy-6-all-trans-polyprenyl-1,4-benzoquinol + H2O (R12658, EC 1.14.13.-). Catalysed by 2-octaprenyl-6-methoxyphenol hydroxylase: GLS_c08330.
(7) 2-Methoxy-6-all-trans-polyprenyl-1,4-benzoquinol <=> 5-Methoxy-2-methyl-3-(all-trans-polyprenyl)benzene-1,4-diol. S-Adenosyl-L-methionine + 2-Methoxy-6-all-trans-polyprenyl-1,4-benzoquinol <=> S-Adenosyl-L-homocysteine + 5-Methoxy-2-methyl-3-(all-trans-polyprenyl)benzene-1,4-diol (R09737, EC 2.1.1.201). Catalysed by demethylmenaquinone methyltransferase / 2-methoxy-6-polyprenyl-1,4-benzoquinol methylase: ubiE (GLS_c25330).
(8) 5-Methoxy-2-methyl-3-(all-trans-polyprenyl)benzene-1,4-diol <=> 3-Demethylubiquinol. Reaction R12067. No gene is listed for this step.
(9) 3-Demethylubiquinol <=> Ubiquinol. S-Adenosyl-L-methionine + 3-Demethylubiquinol <=> S-Adenosyl-L-homocysteine + Ubiquinol (R12657, EC 2.1.1.64). Catalysed by 2-polyprenyl-6-hydroxyphenyl methylase / 3-demethylubiquinone-9 3-methyltransferase: ubiG.

## Ornithine-ammonia cycle (module M00978, partly present)
(1) Ammonia <=> L-Glutamine. ATP + L-Glutamate + Ammonia <=> ADP + Orthophosphate + L-Glutamine (R00253, EC 6.3.1.2). Catalysed by glutamine synthetase: glnA (GLS_c11700).
(2) L-Glutamine <=> Carbamoyl phosphate. 2 ATP + L-Glutamine + HCO3- + H2O <=> 2 ADP + Orthophosphate + L-Glutamate + Carbamoyl phosphate (R00575, EC 6.3.5.5). Catalysed by carbamoyl-phosphate synthase large subunit: carB (GLS_c03440); carbamoyl-phosphate synthase small subunit: carA (GLS_c03430).
(3) Carbamoyl phosphate <=> L-Citrulline. Carbamoyl phosphate + L-Ornithine <=> Orthophosphate + L-Citrulline (R01398, EC 2.1.3.3). Catalysed by ornithine carbamoyltransferase: argF (GLS_c13230).
(4) L-Citrulline <=> N-(L-Arginino)succinate. ATP + L-Citrulline + L-Aspartate <=> AMP + Diphosphate + N-(L-Arginino)succinate (R01954, EC 6.3.4.5). Catalysed by argininosuccinate synthase: argG (GLS_c02770).
(5) N-(L-Arginino)succinate <=> L-Arginine. N-(L-Arginino)succinate <=> Fumarate + L-Arginine (R01086, EC 4.3.2.1). Catalysed by argininosuccinate lyase: argH (GLS_c20690).
(6) L-Arginine <=> CO2 + Ammonia. Reaction R13308. No gene is listed for this step.

## dTDP-L-Rha biosynthesis, Glc-1P => dTDP-L-Rha (module M00793, partly present)
(1) D-Glucose 1-phosphate <=> dTDP-glucose. Reaction R02328. No gene is listed for this step.
(2) dTDP-glucose <=> dTDP-4-oxo-6-deoxy-D-glucose. dTDP-glucose <=> dTDP-4-oxo-6-deoxy-D-glucose + H2O (R06513, EC 4.2.1.46). Catalysed by dTDP-glucose 4,6-dehydratase: rfbB1 (GLS_c11240).
(3) dTDP-4-oxo-6-deoxy-D-glucose <=> dTDP-4-dehydro-beta-L-rhamnose (R06514, EC 5.1.3.13). Catalysed by dTDP-4-dehydrorhamnose 3,5-epimerase: GLS_c11220.
(4) dTDP-4-dehydro-beta-L-rhamnose <=> dTDP-L-rhamnose. dTDP-L-rhamnose + NADP+ <=> dTDP-4-dehydro-beta-L-rhamnose + NADPH + H+ (R02777, EC 1.1.1.133). Catalysed by dTDP-4-dehydrorhamnose reductase: GLS_c11210.

## C10-C20 isoprenoid biosynthesis, bacteria (module M00364, partly present)
(1) Dimethylallyl diphosphate + Isopentenyl diphosphate <=> Geranyl diphosphate. Dimethylallyl diphosphate + Isopentenyl diphosphate <=> Diphosphate + Geranyl diphosphate (R01658, EC 2.5.1.1). Catalysed by farnesyl diphosphate synthase: ispA (GLS_c02730).
(2) Geranyl diphosphate + Isopentenyl diphosphate <=> trans,trans-Farnesyl diphosphate. Geranyl diphosphate + Isopentenyl diphosphate <=> Diphosphate + trans,trans-Farnesyl diphosphate (R02003, EC 2.5.1.10). Catalysed by farnesyl diphosphate synthase: ispA.
(3) trans,trans-Farnesyl diphosphate + Isopentenyl diphosphate <=> Geranylgeranyl diphosphate. Reaction R02061. No gene is listed for this step.

## Further reactions
2-Phosphoglycolate <=> Glycolate. 2-Phosphoglycolate + H2O <=> Glycolate + Orthophosphate (R01334, EC 3.1.3.18). Catalysed by phosphoglycolate phosphatase: GLS_c06720.
Hydrogen peroxide <=> Oxygen. 2 Hydrogen peroxide <=> Oxygen + 2 H2O (R00009, EC 1.11.1.6). Catalysed by catalase: katE (GLS_c12070).
Glycine <=> L-Serine. 5,10-Methylenetetrahydrofolate + Glycine + H2O <=> Tetrahydrofolate + L-Serine (R00945, EC 2.1.2.1). Catalysed by glycine hydroxymethyltransferase: glyA (GLS_c24530).
Hydroxypyruvate <=> D-Glycerate. D-Glycerate + NAD+ <=> Hydroxypyruvate + NADH + H+ (R01388, EC 1.1.1.81). Catalysed by glyoxylate/hydroxypyruvate reductase: ghrA (GLS_c13860).
Hydroxypyruvate <=> D-Glycerate. D-Glycerate + NADP+ <=> Hydroxypyruvate + NADPH + H+ (R01392, EC 1.1.1.79, 1.1.1.81). Catalysed by glyoxylate/hydroxypyruvate reductase: ghrA.
Glycine <=> Ammonia. Glycine + Tetrahydrofolate + NAD+ <=> 5,10-Methylenetetrahydrofolate + Ammonia + CO2 + NADH + H+ (R01221, EC 1.4.1.27). Catalysed by glycine cleavage system P protein (glycine dehydrogenase): gcvP (GLS_c11660); dihydrolipoyl dehydrogenase: lpd (GLS_c24360); glycine cleavage system T protein (aminomethyltransferase): gcvT (GLS_c11640); glycine cleavage system H protein: GLS_c11650.
Demethylmenaquinol <=> Menaquinol. Demethylmenaquinol + S-Adenosyl-L-methionine <=> Menaquinol + S-Adenosyl-L-homocysteine (R09736, EC 2.1.1.163). Catalysed by demethylmenaquinone methyltransferase / 2-methoxy-6-polyprenyl-1,4-benzoquinol methylase: ubiE.
D-Fructose 6-phosphate <=> D-Mannose 6-phosphate. D-Mannose 6-phosphate <=> D-Fructose 6-phosphate (R00772, EC 5.3.1.8). Catalysed by mannose-1-phosphate guanylyltransferase / mannose-6-phosphate isomerase: xanB (GLS_c04720).
D-Mannose 6-phosphate <=> D-Mannose 1-phosphate (R01818, EC 5.4.2.8). Catalysed by phosphomannomutase: exoC (GLS_c00460).
D-Mannose 1-phosphate <=> GDP-mannose. GTP + D-Mannose 1-phosphate <=> Diphosphate + GDP-mannose (R00885, EC 2.7.7.13). Catalysed by mannose-1-phosphate guanylyltransferase / mannose-6-phosphate isomerase: xanB.
Glycine <=> 5-Aminolevulinate. Succinyl-CoA + Glycine <=> 5-Aminolevulinate + CoA + CO2 (R00830, EC 2.3.1.37). Catalysed by 5-aminolevulinate synthase: hemA (GLS_c17550).
Anthraniloyl-CoA <=> 2-Methylquinolin-4-ol. Anthraniloyl-CoA + 2 Malonyl-CoA <=> 2-Methylquinolin-4-ol + 3 CO2 + 3 CoA (R12049, EC 2.3.1.-). Catalysed by acyl carrier protein: acpP (GLS_c21530), GLS_c21690.
Indoleglycerol phosphate <=> Indole. Indoleglycerol phosphate <=> Indole + D-Glyceraldehyde 3-phosphate (R02340, EC 4.2.1.20). Catalysed by tryptophan synthase alpha chain: trpA; tryptophan synthase beta chain: trpB.
L-Methionine <=> S-Adenosyl-L-methionine. Orthophosphate + Diphosphate + S-Adenosyl-L-methionine <=> ATP + L-Methionine + H2O (R00177, EC 2.5.1.6). Catalysed by S-adenosylmethionine synthetase: metK (GLS_c09500).
L-Tryptophan <=> Tryptamine. L-Tryptophan <=> Tryptamine + CO2 (R00685, EC 4.1.1.105, 4.1.1.28). Catalysed by aromatic-L-amino-acid/L-tryptophan decarboxylase: GLS_c00550.
Acetyl-CoA + Oxaloacetate <=> Citrate. Citrate + CoA <=> Acetyl-CoA + H2O + Oxaloacetate (R00351, EC 2.3.3.1). Catalysed by citrate synthase: aarA (GLS_c21120).
Citrate <=> cis-Aconitate. Citrate <=> cis-Aconitate + H2O (R01325, EC 4.2.1.3). Catalysed by aconitate hydratase: acn (GLS_c14690).
cis-Aconitate <=> Isocitrate. Isocitrate <=> cis-Aconitate + H2O (R01900, EC 4.2.1.3). Catalysed by aconitate hydratase: acn.
(R)-Pantoate + beta-Alanine <=> Pantothenate. ATP + (R)-Pantoate + beta-Alanine <=> AMP + Diphosphate + Pantothenate (R02473, EC 6.3.2.1). Catalysed by pantoate--beta-alanine ligase: panC (GLS_c18350).
Prephenate <=> Phenylpyruvate. Prephenate <=> Phenylpyruvate + H2O + CO2 (R01373, EC 4.2.1.51). Catalysed by prephenate dehydratase: GLS_c00650.
Phenylpyruvate <=> L-Phenylalanine. L-Phenylalanine + 2-Oxoglutarate <=> Phenylpyruvate + L-Glutamate (R00694, EC 2.6.1.1, 2.6.1.9). Catalysed by aspartate aminotransferase: aatA1 (GLS_c02150), aatA2 (GLS_c02160); histidinol-phosphate aminotransferase: hisC1, hisC2, hisC3.
L-Arogenate <=> L-Tyrosine. L-Arogenate + NAD+ <=> L-Tyrosine + CO2 + NADH + H+ (R00732, EC 1.3.1.43). Catalysed by cyclohexadieny/prephenate dehydrogenase: GLS_c23940.
L-Arogenate <=> L-Phenylalanine. L-Arogenate <=> L-Phenylalanine + H2O + CO2 (R00691, EC 4.2.1.51). Catalysed by prephenate dehydratase: GLS_c00650.
L-Glutamate + L-Cysteine => gamma-L-Glutamyl-L-cysteine. ATP + L-Glutamate + L-Cysteine <=> ADP + Orthophosphate + gamma-L-Glutamyl-L-cysteine (R00894, EC 6.3.2.2). Catalysed by glutamate---cysteine ligase: GLS_c20900.
trans,trans-Farnesyl diphosphate <=> di-trans,poly-cis-Undecaprenyl diphosphate. trans,trans-Farnesyl diphosphate + 8 Isopentenyl diphosphate <=> di-trans,poly-cis-Undecaprenyl diphosphate + 8 Diphosphate (R06447, EC 2.5.1.31). Catalysed by undecaprenyl diphosphate synthase: uppS (GLS_c19330).
trans,trans-Farnesyl diphosphate <=> all-trans-Octaprenyl diphosphate. trans,trans-Farnesyl diphosphate + 5 Isopentenyl diphosphate <=> all-trans-Octaprenyl diphosphate + 5 Diphosphate (R09248, EC 2.5.1.90). Catalysed by octaprenyl-diphosphate synthase: ispB (GLS_c21090).
Acyl-carrier protein + Malonyl-CoA <=> Malonyl-[acyl-carrier protein]. Malonyl-CoA + Acyl-carrier protein <=> CoA + Malonyl-[acyl-carrier protein] (R01626, EC 2.3.1.39). Catalysed by [acyl-carrier-protein] S-malonyltransferase: fabD (GLS_c21510).
Acetyl-CoA <=> Malonyl-CoA. ATP + Acetyl-CoA + HCO3- <=> ADP + Orthophosphate + Malonyl-CoA (R00742, EC 6.4.1.2). Catalysed by acetyl-CoA carboxylase, biotin carboxylase subunit: accC (GLS_c04520); acetyl-CoA carboxylase carboxyl transferase subunit alpha: accA (GLS_c19110); acetyl-CoA carboxylase carboxyl transferase subunit beta: accD (GLS_c12910); acetyl-CoA carboxylase biotin carboxyl carrier protein: GLS_c04530.
Acetate <=> Acetyl-CoA. ATP + Acetate + CoA <=> AMP + Diphosphate + Acetyl-CoA (R00235, EC 6.2.1.1). Catalysed by acetyl-CoA synthetase: acsA (GLS_c04320).
